AGORA2 Staphylococcus epidermidis M0881: Urea cycle
Organism: Staphylococcus epidermidis M0881
9 reactions and 14 genes.

1. N-acetylglutamate synthase, EC 2.3.1.1
   Acetyl-CoA + L-glutamate => N-acetyl-L-glutamate(2-) + CoA + H+  (cytosol)
   Genes: 1213731.3.998_19_1.peg or 1213731.3.998_19_1.peg
   MetaNetX MNXR30582

2. Acetylornithine deacetylase, reversible, EC 3.5.1.14, 3.5.1.16
   N(2)-acetyl-L-ornithine + H2O <=> Acetate + Ornithine  (cytosol)
   Genes: 1213731.3.434_16.peg or 1213731.3.996_8.peg
   MetaNetX MNXR30607

3. Glycine Amidinotransferase, Cytosolic, EC 2.1.4.1
   L-arginine + Glycine <=> guanidinoacetic acid + Ornithine  (cytosol)
   Genes: B467_RS06365 or EQW00_RS05455 [WP_001830731.1]
   MetaNetX MNXR100312

4. ornithine carbamoyltransferase, EC 2.1.3.3
   Carbamoyl phosphate + Ornithine <=> L-citrulline + H+ + phosphate  (cytosol)
   Genes: 1213731.3.1981_21.peg or 1213731.3.2074_21.peg or 1213731.3.2204_21.peg
   MetaNetX MNXR51003

5. L Citrulline N5 carbamoyldihydrolase
   L-citrulline + H2O + 2 H+ => CO2 + Ammonium + Ornithine  (cytosol)
   Genes: EQW00_RS04640 [WP_002457075.1] or B467_RS11915 or B467_RS05595

6. Ornithine Decarboxylase, EC 4.1.1.17
   H+ + Ornithine => CO2 + Putrescine  (cytosol)
   Genes: lysA [WP_001831198.1] or B467_RS08080
   Rhea 22967; KEGG R00670; MetaNetX MNXR102209

7. Spermidine Synthase, EC 2.5.1.16
   S-Adenosylmethioninamine + Putrescine => 5-Methylthioadenosine + H+ + Spermidine  (cytosol)
   KEGG R01920; MetaNetX MNXR95860

8. N-acetyl-g-glutamyl-phosphate reductase, EC 1.2.1.38
   2-acetamido-5-oxopentanoate + NADP+ + phosphate <=> N-acetyl-L-gamma-glutamyl phosphate(3-) + H+ + NADPH  (cytosol)
   Genes: 1213731.3.997.peg
   MetaNetX MNXR571

9. L-Glutamate 5-Semialdehyde Dehydratase (Spontaneous)
   L-Glutamate 5-semialdehyde => 1-Pyrroline-5-carboxylate + H2O + H+  (cytosol)
   Rhea 28237; KEGG R03314; MetaNetX MNXR99897